One subsystem of Bacteroides pectinophilus ATCC 43243 (cgj-tang/MAMBO_MCMC_run), a genome-scale metabolic model of [Bacteroides] pectinophilus ATCC 43243: 11 reactions and 15 genes.
The model file names no subsystems; reactions are grouped by the subsystem or pathway that their identifiers have in BiGG, VMH, KEGG or MetaCyc, so a group may be only a fragment of its pathway.

1. L-2-amino-3-oxobutanoate decarboxylation (spontaneous), EC 1.1.1.381
   L-2-amino-3-oxobutanoic acid + H+ => ammonioacetone + CO2  (cytosol)

2. diaminopimelate epimerase, EC 5.1.1.7
   LL-2,6-Diaminoheptanedioate <=> meso-2,6-Diaminoheptanedioate  (cytosol)
   Genes: 483218.5.peg.1653 [g166]

3. diaminopimelate decarboxylase, EC 4.1.1.20
   meso-2,6-Diaminoheptanedioate + H+ => CO2 + L-lysinium(1+)  (cytosol)
   Genes: 483218.5.peg.1342 [g164] or 483218.5.peg.238 [g165]

4. lysine decarboxylase, EC 4.1.1.18
   H+ + L-lysinium(1+) => 1,5-Diaminopentane + CO2  (cytosol)
   Genes: 0000000.0.peg.2641 [g81] or (0000000.0.peg.94 [g82] and 0000000.0.peg.95 [g83])

5. homoserine dehydrogenase (NADPH), EC 1.1.1.3
   L-homoserine + NADP+ <=> L-Aspartate 4-semialdehyde + H+ + NADPH  (cytosol)
   Genes: 483218.5.peg.2933 [g291]

6. aspartate-semialdehyde dehydrogenase, EC 1.2.1.11
   L-Aspartate 4-semialdehyde + NADP+ + phosphate <=> 4-Phospho-L-aspartate + H+ + NADPH  (cytosol)
   Genes: 483218.5.peg.1120 [g86]

7. dihydrodipicolinate synthase, EC 4.3.3.7
   L-Aspartate 4-semialdehyde + pyruvate => 2,3-Dihydrodipicolinate + 2 H2O + H+  (cytosol)
   Genes: 483218.5.peg.1623 [g181]

8. dihydrodipicolinate reductase (NADPH), EC 1.3.1.26
   2,3-Dihydrodipicolinate + H+ + NADPH => NADP+ + 2,3,4,5-Tetrahydrodipicolinate  (cytosol)
   Genes: 483218.5.peg.1624 [g180]

9. homoserine kinase, EC 2.7.1.39
   ATP + L-homoserine => ADP + H+ + O-phosphonato-L-homoserine(2-)  (cytosol)
   Genes: 483218.5.peg.1755 [g292] or 483218.5.peg.1794 [g293] or 483218.5.peg.2708 [g294]

10. threonine synthase, EC 4.2.3.1
   H2O + O-phosphonato-L-homoserine(2-) => phosphate + L-threonine  (cytosol)
   Genes: 483218.5.peg.2279 [g470]

11. succinyldiaminopimelate transaminase, EC 2.6.1.17
   2-Oxoglutarate + N-Succinyl-LL-2,6-diaminoheptanedioate <=> L-glutamate(1-) + N-Succinyl-2-L-amino-6-oxoheptanedioate  (cytosol)
   Genes: 483218.5.peg.2089 [g28]

Genes: 483218.5.peg.1120, 483218.5.peg.1342, 483218.5.peg.238, 483218.5.peg.1653, 483218.5.peg.1624, 483218.5.peg.1623, 483218.5.peg.2933, 483218.5.peg.1755, 483218.5.peg.1794, 483218.5.peg.2708, 0000000.0.peg.2641, 0000000.0.peg.94, 0000000.0.peg.95, 483218.5.peg.2089, 483218.5.peg.2279

Subsystem: Threonine and Lysine Metabolism